Cecum.out.p_ctg.gfa.seq.fa.len.linear.fa.bin.762 (ParkinsonLab/ChickenGIT_modeling): glyphosate degradation III
Organism: an organism or community that the file does not name
6 reactions and 2 genes.

1. diphosphate phosphohydrolase, EC 3.6.1.1
   H2O + PPi => 2 Phosphate + H+  (cytosol)
   Genes: sequence_1_395419_396330
   KEGG R00004; MetaNetX MNXR100808

2. Triphosphate phosphohydrolase, EC 3.6.1.1
   H2O + Triphosphate => PPi + Phosphate + H+  (cytosol)
   Genes: sequence_1_395419_396330
   KEGG R00138; MetaNetX MNXR103069

3. AMP:diphosphate phospho-D-ribosyltransferase, EC 2.4.2.7
   PRPP + Adenine => PPi + H+ + AMP  (cytosol)
   Genes: sequence_2_1056771_1056250
   KEGG R00190; MetaNetX MNXR95482

4. GMP:diphosphate 5-phospho-alpha-D-ribosyltransferase, EC 2.4.2.7
   PRPP + Guanine => PPi + H+ + GMP  (cytosol)
   Genes: sequence_2_1056771_1056250
   KEGG R01229; MetaNetX MNXR100409

5. 1-(5'-Phosphoribosyl)-5-amino-4-imidazolecarboxamide:pyrophosphate phosphoribosyltransferase, EC 2.4.2.7
   PRPP + 5-Amino-4-imidazolecarboxyamide => PPi + H+ + AICAR  (cytosol)
   Genes: sequence_2_1056771_1056250
   KEGG R04378; MetaNetX MNXR95483

6. adenine phosphoribosyltransferase, EC 2.4.2.7
   PPi + H+ + AICAR <=> PRPP + C04051  (cytosol)
   Genes: sequence_2_1056771_1056250
   KEGG R04378; MetaNetX MNXR95483

Genes: sequence_1_395419_396330, sequence_2_1056771_1056250